Results_151012_ethanol_0.25_iMM904_NADcorrected_1127_FTHFLm_YPEtoh (tlawrence3/Tasmanian-Devil): Glycolysis / Gluconeogenesis
Organism: Saccharomyces cerevisiae S288C
16 reactions and 31 genes.
The model file names no subsystems; reactions are grouped by the subsystem or pathway that their identifiers have in BiGG, VMH, KEGG or MetaCyc, so a group may be only a fragment of its pathway.

1. Aldehyde dehydrogenase  acetylaldehyde  NAD   mitochondrial, EC 1.2.1.3, 1.2.1.5
   Acetaldehyde + H2O + NAD+ → Acetate + 2 H + Nicotinamide adenine dinucleotide reduced  (mitochondrion)
   Genes: ALD4 [YOR374W]

2. Enolase, EC 4.2.1.11
   D Glycerate 2 phosphate ⇌ H2O + Phosphoenolpyruvate  (cytosol)
   Genes: ERR2 [YPL281C] or ENO1 [YGR254W] or ENO2 [YHR174W] or ERR1 [YOR393W] or ERR3 [YMR323W]

3. Pyruvate kinase, EC 2.7.1.40
   ADP + H + Phosphoenolpyruvate → ATP + Pyruvate  (cytosol)
   Genes: CDC19 [YAL038W] or PYK2 [YOR347C]

4. Glucose 6 phosphate isomerase, EC 5.3.1.9
   beta D glucose 6 phosphate ⇌ D Fructose 6 phosphate  (cytosol)
   Genes: PGI1 [YBR196C]

5. Phosphofructokinase, EC 2.7.1.11
   ATP + D Fructose 6 phosphate → ADP + D Fructose 1 6 bisphosphate + H  (cytosol)
   Genes: PFK1 [YGR240C] and PFK2 [YMR205C]

6. Fructose-bisphosphate aldolase, EC 4.1.2.13
   D Fructose 1 6 bisphosphate ⇌ Dihydroxyacetone_phosphate + Glyceraldehyde 3 phosphate  (cytosol)
   Genes: FBA1 [YKL060C]

7. Triose-phosphate isomerase, EC 5.3.1.1
   Dihydroxyacetone_phosphate ⇌ Glyceraldehyde 3 phosphate  (cytosol)
   Genes: TPI1 [YDR050C]

8. Glyceraldehyde-3-phosphate dehydrogenase, EC 1.2.1.12, 1.2.1.59
   Glyceraldehyde 3 phosphate + NAD+ + Phosphate ⇌ 3 Phospho D glyceroyl phosphate + H + Nicotinamide adenine dinucleotide reduced  (cytosol)
   Genes: TDH1 [YJL052W] or TDH2 [YJR009C] or TDH3 [YGR192C]

9. Phosphoglycerate kinase, EC 2.7.2.3
   3 Phospho D glycerate + ATP ⇌ 3 Phospho D glyceroyl phosphate + ADP  (cytosol)
   Genes: PGK1 [YCR012W]

10. Fructose-bisphosphatase, EC 3.1.3.11
   D Fructose 1 6 bisphosphate + H2O → D Fructose 6 phosphate + Phosphate  (cytosol)
   Genes: FBP1 [YLR377C]

11. Glucose-6-phosphate isomerase, EC 5.3.1.9
   D Glucose 6 phosphate ⇌ D Fructose 6 phosphate  (cytosol)
   Genes: PGI1 [YBR196C]

12. Glycogen phosphorylase
   Glycogen + Phosphate → D Glucose 1 phosphate  (cytosol)
   Genes: GPH1 [YPR160W]

13. Hexokinase (D-glucose:ATP), EC 2.7.1.1, 2.7.1.2
   ATP + D_Glucose → ADP + D Glucose 6 phosphate + H  (cytosol)
   Genes: HXK1 [YFR053C] or HXK2 [YGL253W] or GLK1 [YCL040W]

14. Malate dehydrogenase  peroxisomal, EC 1.1.1.299, 1.1.1.37
   L_Malate + NAD+ ⇌ H + Nicotinamide adenine dinucleotide reduced + Oxaloacetate  (peroxisome)
   Genes: MDH3 [YDL078C]

15. Pyruvate dehydrogenase, EC 1.2.1, 1.2.1.51, 1.2.4.1
   Coenzyme_A + NAD+ + Pyruvate → Acetyl_CoA + CO2 + Nicotinamide adenine dinucleotide reduced  (mitochondrion)
   Genes: (PDB1 [YBR221C] and PDA1 [YER178W]) and LAT1 [YNL071W] and LPD1 [YFL018C] and PDX1 [YGR193C]

16. Phosphoglycerate mutase, EC 5.4.2.1, 5.4.2.11, 5.4.2.12
   D Glycerate 2 phosphate ⇌ 3 Phospho D glycerate  (cytosol)
   Genes: GPM1 [YKL152C] or GPM2 [YDL021W] or GPM3 [YOL056W]